threo-tetrahydrobiopterin biosynthesis in an organism or community that the file does not name
Subsystem of GCA_003479805.1 (dienerlab/2026_strain_course), a genome-scale metabolic model of an organism or community that the file does not name. It holds 5 reactions and 1 gene.

- H2O + GTP -> 2 H+ + Formate + 7,8-Dihydroneopterin 3'-triphosphate in the cytosol. GTP 7,8-8,9-dihydrolase (EC 3.5.4.16), encoded by QUHV01000009_1_40.
- H2O + Formamidopyrimidine nucleoside triphosphate <-> H+ + Formate + 2,5-Diaminopyrimidine nucleoside triphosphate in the cytosol. formamidopyrimidine nucleoside triphosphate amidohydrolase (EC 3.5.4.16), encoded by QUHV01000009_1_40.
- 2,5-Diaminopyrimidine nucleoside triphosphate <-> 2,5-Diamino-6-(5'-triphosphoryl-3',4'-trihydroxy-2'-oxopentyl)- amino-4-oxopyrimidine in the cytosol. 2,5-Diaminopyrimidine nucleoside triphosphate mutase (EC 3.5.4.16), encoded by QUHV01000009_1_40.
- 2,5-Diamino-6-(5'-triphosphoryl-3',4'-trihydroxy-2'-oxopentyl)- amino-4-oxopyrimidine -> H2O + 7,8-Dihydroneopterin 3'-triphosphate in the cytosol. 2-Amino-4-hydroxy-6-(erythro-1,2,3-trihydroxypropyl) dihydropteridine triphosphate hydrolase (EC 3.5.4.16), encoded by QUHV01000009_1_40.
- H2O + GTP -> H+ + Formamidopyrimidine nucleoside triphosphate in the cytosol. GTP 8,9-hydrolase (EC 3.5.4.16), encoded by QUHV01000009_1_40.